A KEGG organism pathway
Organism: Laccaria bicolor (Eukaryotes > Fungi > Basidiomycetes > Agaricomycetes) (part 4 of 9)
Genes are placed on KEGG's reference pathway by orthology. The organism may not use every step.

Reaction sequence 55 (genes listed for only part of it):
Step 4: 2,5-Diamino-6-(5'-triphosphoryl-3',4'-trihydroxy-2'-oxopentyl)-amino-4-oxopyrimidine <=> 7,8-Dihydroneopterin 3'-triphosphate. 7,8-Dihydroneopterin 3'-triphosphate + H2O <=> 2,5-Diamino-6-(5'-triphosphoryl-3',4'-trihydroxy-2'-oxopentyl)-amino-4-oxopyrimidine (R04639, EC 3.5.4.16). Catalysed by GTP cyclohydrolase IA: LACBIDRAFT_171534.
Step 5: 7,8-Dihydroneopterin 3'-triphosphate <=> Dihydroneopterin phosphate. Reaction R04638. No gene is listed for this step.
Step 6: Dihydroneopterin phosphate <=> 7,8-Dihydroneopterin. Reaction R04621. No gene is listed for this step.
- Alternative to steps 5-6: 7,8-Dihydroneopterin 3'-triphosphate <=> 7,8-Dihydroneopterin. 7,8-Dihydroneopterin 3'-triphosphate + 3 H2O <=> 7,8-Dihydroneopterin + 3 Orthophosphate (R04620, EC 3.1.3.1). Catalysed by alkaline phosphatase D: LACBIDRAFT_248389.
Step 7: 7,8-Dihydroneopterin <=> 6-(Hydroxymethyl)-7,8-dihydropterin. Reaction R03504. No gene is listed for this step.
Step 8: 6-(Hydroxymethyl)-7,8-dihydropterin <=> 6-Hydroxymethyl-7,8-dihydropterin diphosphate. ATP + 6-(Hydroxymethyl)-7,8-dihydropterin <=> AMP + 6-Hydroxymethyl-7,8-dihydropterin diphosphate (R03503, EC 2.7.6.3). Catalysed by 2-amino-4-hydroxy-6-hydroxymethyldihydropteridine diphosphokinase / dihydropteroate synthase: LACBIDRAFT_247939.
Step 9: From the product of step 7: 6-(Hydroxymethyl)-7,8-dihydropterin <=> Dihydropteroate. 6-(Hydroxymethyl)-7,8-dihydropterin + 4-Aminobenzoate <=> Dihydropteroate + H2O (R03066, EC 2.5.1.15). Catalysed by 2-amino-4-hydroxy-6-hydroxymethyldihydropteridine diphosphokinase / dihydropteroate synthase: LACBIDRAFT_247939.
Step 10: From the product of step 8: 6-Hydroxymethyl-7,8-dihydropterin diphosphate <=> Dihydropteroate. 6-Hydroxymethyl-7,8-dihydropterin diphosphate + 4-Aminobenzoate <=> Diphosphate + Dihydropteroate (R03067, EC 2.5.1.15). Catalysed by 2-amino-4-hydroxy-6-hydroxymethyldihydropteridine diphosphokinase / dihydropteroate synthase: LACBIDRAFT_247939.
Step 11: Dihydropteroate <=> Dihydrofolate. ATP + Dihydropteroate + L-Glutamate <=> ADP + Orthophosphate + Dihydrofolate (R02237, EC 6.3.2.12, 6.3.2.17). Catalysed by folylpolyglutamate synthase: LACBIDRAFT_311948; dihydrofolate synthase: LACBIDRAFT_152448.
Step 12: Dihydrofolate <=> Tetrahydrofolate. Tetrahydrofolate + NAD+ <=> Dihydrofolate + NADH + H+ (R00936, EC 1.5.1.3). Catalysed by dihydrofolate reductase: LACBIDRAFT_227877. Alternatively: Tetrahydrofolate + NADP+ <=> Dihydrofolate + NADPH + H+ (R00939, EC 1.5.1.3). Catalysed by dihydrofolate reductase: LACBIDRAFT_227877.

Reaction sequence 56 (genes listed for only part of it):
Step 1: L-Lysine <=> N6-(L-1,3-Dicarboxypropyl)-L-lysine. N6-(L-1,3-Dicarboxypropyl)-L-lysine + NADP+ + H2O <=> L-Lysine + 2-Oxoglutarate + NADPH + H+ (R00716, EC 1.5.1.8). Catalysed by alpha-aminoadipic semialdehyde synthase: LACBIDRAFT_241294.
Step 2: N6-(L-1,3-Dicarboxypropyl)-L-lysine <=> L-2-Aminoadipate 6-semialdehyde. N6-(L-1,3-Dicarboxypropyl)-L-lysine + NAD+ + H2O <=> L-Glutamate + L-2-Aminoadipate 6-semialdehyde + NADH + H+ (R02313, EC 1.5.1.9). Catalysed by alpha-aminoadipic semialdehyde synthase: LACBIDRAFT_241294.
Step 3: L-2-Aminoadipate 6-semialdehyde <=> L-2-Aminoadipate. L-2-Aminoadipate 6-semialdehyde + NAD+ + H2O <=> L-2-Aminoadipate + NADH + H+ (R03102, EC 1.2.1.31). Catalysed by aldehyde dehydrogenase family 7 member A1: LACBIDRAFT_248281. Alternatively: L-2-Aminoadipate 6-semialdehyde + NADP+ + H2O <=> L-2-Aminoadipate + NADPH + H+ (R03103, EC 1.2.1.31). Catalysed by aldehyde dehydrogenase family 7 member A1: LACBIDRAFT_248281.
Step 4: L-2-Aminoadipate <=> 2-Oxoadipate. Reaction R01939 (LACBIDRAFT_311755), as in step 5 of reaction sequence 6.
Step 5: 2-Oxoadipate + Enzyme N6-(lipoyl)lysine => [Dihydrolipoyllysine-residue succinyltransferase] S-glutaryldihydrolipoyllysine. Reaction R01940 or R13166 then R13167. No gene is listed for this step.
Step 6: [Dihydrolipoyllysine-residue succinyltransferase] S-glutaryldihydrolipoyllysine => Glutaryl-CoA. Glutaryl-CoA + Enzyme N6-(dihydrolipoyl)lysine <=> CoA + [Dihydrolipoyllysine-residue succinyltransferase] S-glutaryldihydrolipoyllysine (R02571, EC 2.3.1.61). Catalysed by 2-oxoglutarate dehydrogenase E2 component (dihydrolipoamide succinyltransferase): LACBIDRAFT_384857.
- Alternative to steps 5-6: 2-Oxoadipate <=> Glutaryl-CoA. 2-Oxoadipate + CoA + NAD+ <=> Glutaryl-CoA + CO2 + NADH + H+ (R01933, EC 1.2.1.-). Catalysed by dihydrolipoyl dehydrogenase: LACBIDRAFT_182385; 2-oxoglutarate dehydrogenase E2 component (dihydrolipoamide succinyltransferase): LACBIDRAFT_384857.
Step 7: New starting compound: Enzyme N6-(dihydrolipoyl)lysine <=> Enzyme N6-(lipoyl)lysine. Reaction R07618 (LACBIDRAFT_182385), as in step 6 of reaction sequence 2.
Step 8: From the product of step 6: Glutaryl-CoA <=> Crotonoyl-CoA. Glutaryl-CoA + Electron-transferring flavoprotein <=> Crotonoyl-CoA + Reduced electron-transferring flavoprotein + CO2 (R02488, EC 1.3.8.6). Catalysed by glutaryl-CoA dehydrogenase: GCD (LACBIDRAFT_296371).
Step 9: Crotonoyl-CoA <=> (S)-3-Hydroxybutanoyl-CoA. Reaction R03026 (ECH-3), as in step 26 of reaction sequence 52.
Step 10: (S)-3-Hydroxybutanoyl-CoA <=> Acetoacetyl-CoA. Reaction R01975. No gene is listed for this step.

Reaction sequence 57:
Step 1: 1-Phosphatidyl-D-myo-inositol <=> (GlcNAc)1 (Ino-P)1. UDP-N-acetyl-D-glucosamine + 1-Phosphatidyl-D-myo-inositol <=> UDP + G00143 (R05916, EC 2.4.1.198). Catalysed by phosphatidylinositol N-acetylglucosaminyltransferase subunit A: LACBIDRAFT_191321; phosphatidylinositol N-acetylglucosaminyltransferase subunit H: LACBIDRAFT_305880; phosphatidylinositol N-acetylglucosaminyltransferase subunit C: LACBIDRAFT_300671; phosphatidylinositol N-acetylglucosaminyltransferase subunit Q: LACBIDRAFT_316192; phosphatidylinositol N-acetylglucosaminyltransferase subunit P: LACBIDRAFT_297746; dolichol phosphate-mannose biosynthesis regulatory protein: LACBIDRAFT_244765.
Step 2: (GlcNAc)1 (Ino-P)1 <=> (GlcN)1 (Ino-P)1. G00143 + H2O <=> G00144 + Acetate (R05917, EC 3.5.1.89). Catalysed by N-acetylglucosaminylphosphatidylinositol deacetylase: LACBIDRAFT_297620.
Step 3: (GlcN)1 (Ino-P)1 <=> (GlcN)1 (Ino(acyl)-P)1. G00144 + Palmitoyl-CoA <=> G00145 + CoA (R05918, EC 2.3.-.-). Catalysed by glucosaminylphosphatidylinositol acyltransferase: LACBIDRAFT_152132.
Step 4: (GlcN)1 (Ino(acyl)-P)1 <=> (GlcN)1 (Ino(acyl)-P)1 (Man)1. Dolichyl phosphate D-mannose + G00145 <=> Dolichyl phosphate + G00146 (R05919, EC 2.4.1.-). Catalysed by GPI mannosyltransferase 1 subunit M: LACBIDRAFT_253515.
Step 5: (GlcN)1 (Ino(acyl)-P)1 (Man)1 <=> (GlcN)1 (Ino(acyl)-P)1 (Man)2. G00146 + Dolichyl phosphate D-mannose <=> G13128 + Dolichyl phosphate (R12350, EC 2.4.1.-). Catalysed by GPI mannosyltransferase 2: LACBIDRAFT_313553.
Step 6: (GlcN)1 (Ino(acyl)-P)1 (Man)2 <=> (GlcN)1 (Ino(acyl)-P)1 (Man)2 (EtN)1 (P)1. G13128 + Phosphatidylethanolamine <=> G00148 + 1,2-Diacyl-sn-glycerol (R12351, EC 2.7.-.-). Catalysed by GPI ethanolamine phosphate transferase 1: LACBIDRAFT_245825.
Step 7: (GlcN)1 (Ino(acyl)-P)1 (Man)2 (EtN)1 (P)1 <=> (GlcN)1 (Ino(acyl)-P)1 (Man)3 (EtN)1 (P)1. Dolichyl phosphate D-mannose + G00148 <=> Dolichyl phosphate + G00149 (R05922, EC 2.4.1.-). Catalysed by GPI mannosyltransferase 3: LACBIDRAFT_306185.
Step 8: (GlcN)1 (Ino(acyl)-P)1 (Man)3 (EtN)1 (P)1 <=> (GlcN)1 (Ino(acyl)-P)1 (Man)3 (EtN)2 (P)2. Phosphatidylethanolamine + G00149 <=> 1,2-Diacyl-sn-glycerol + G13044 (R08107, EC 2.7.-.-). Catalysed by GPI ethanolamine phosphate transferase 2/3 subunit F: LACBIDRAFT_304917; GPI ethanolamine phosphate transferase 3 subunit O: LACBIDRAFT_151061.
Step 9: (GlcN)1 (Ino(acyl)-P)1 (Man)3 (EtN)2 (P)2 <=> (GlcN)1 (Ino(acyl)-P)1 (Man)3 (EtN)3 (P)3. Phosphatidylethanolamine + G13044 <=> 1,2-Diacyl-sn-glycerol + G13152 (R12702, EC 2.7.-.-). Catalysed by GPI ethanolamine phosphate transferase 2/3 subunit F: LACBIDRAFT_304917.

Reaction sequence 58 (genes listed for only part of it):
Step 1: L-Aspartate <=> 4-Phospho-L-aspartate. Reaction R00480 (LACBIDRAFT_151854, LACBIDRAFT_255050), as in step 1 of reaction sequence 17.
Step 2: 4-Phospho-L-aspartate <=> L-Aspartate 4-semialdehyde. Reaction R02291 (LACBIDRAFT_290875), as in step 2 of reaction sequence 17.
Step 3: L-Aspartate 4-semialdehyde <=> L-Homoserine. Reaction R01773 (LACBIDRAFT_238324, LACBIDRAFT_242236), as in step 3 of reaction sequence 17. Alternatively: Reaction R01775 (LACBIDRAFT_238324, LACBIDRAFT_242236), as in step 3 of reaction sequence 17.
Step 4: L-Homoserine <=> O-Succinyl-L-homoserine. Succinyl-CoA + L-Homoserine <=> CoA + O-Succinyl-L-homoserine (R01777, EC 2.3.1.46). Catalysed by homoserine O-acetyltransferase/O-succinyltransferase: LACBIDRAFT_190384.
Step 5: O-Succinyl-L-homoserine <=> L-Cystathionine. O-Succinyl-L-homoserine + L-Cysteine <=> L-Cystathionine + Succinate (R03260, EC 2.5.1.48). Catalysed by cystathionine gamma-synthase: LACBIDRAFT_235424, LACBIDRAFT_311699.
Step 6: From the product of step 3: L-Homoserine <=> O-Phospho-L-homoserine. Reaction R01771 (LACBIDRAFT_186781), as in step 4 of reaction sequence 17.
Step 7: O-Phospho-L-homoserine <=> L-Cystathionine. Reaction R13363. No gene is listed for this step.
Step 8: L-Cystathionine <=> L-Homocysteine. Reaction R01286. No gene is listed for this step.
Step 9: L-Homocysteine <=> L-Methionine. 5-Methyltetrahydropteroyltri-L-glutamate + L-Homocysteine <=> Tetrahydropteroyltri-L-glutamate + L-Methionine (R04405, EC 2.1.1.14). Catalysed by 5-methyltetrahydropteroyltriglutamate--homocysteine methyltransferase: LACBIDRAFT_183094, LACBIDRAFT_187396.

Reaction sequence 59 (genes listed for only part of it):
Step 1: D-Ribulose 1,5-bisphosphate <=> 2-Phosphoglycolate + 3-Phospho-D-glycerate. Reaction R03140. No gene is listed for this step.
Step 2: 2-Phosphoglycolate <=> Glycolate. Reaction R01334. No gene is listed for this step.
Step 3: Glycolate + Oxygen <=> Glyoxylate + Hydrogen peroxide. Reaction R00475. No gene is listed for this step.
Step 4: Hydrogen peroxide => Oxygen. 2 Hydrogen peroxide <=> Oxygen + 2 H2O (R00009, EC 1.11.1.6). Catalysed by catalase: LbCAT (LACBIDRAFT_123238).
Step 5: From the product of step 3: Glyoxylate + L-Glutamate <=> 2-Oxoglutarate + Glycine. Glycine + 2-Oxoglutarate <=> Glyoxylate + L-Glutamate (R00372, EC 2.6.1.44). Catalysed by alanine-glyoxylate transaminase / serine-glyoxylate transaminase / serine-pyruvate transaminase: LACBIDRAFT_302783.
- Alternative to step 5: Glyoxylate <=> Glycine. L-Alanine + Glyoxylate <=> Pyruvate + Glycine (R00369, EC 2.6.1.44). Catalysed by alanine-glyoxylate transaminase / serine-glyoxylate transaminase / serine-pyruvate transaminase: LACBIDRAFT_302783.
Step 6: Glycine <=> L-Serine. Reaction R00945 (LACBIDRAFT_190025), as in step 1 of reaction sequence 22.
Step 7: L-Serine + Glyoxylate <=> Hydroxypyruvate + Glycine (R00588, EC 2.6.1.45). Catalysed by alanine-glyoxylate transaminase / serine-glyoxylate transaminase / serine-pyruvate transaminase: LACBIDRAFT_302783.
Step 8: Hydroxypyruvate <=> D-Glycerate. D-Glycerate + NAD+ <=> Hydroxypyruvate + NADH + H+ (R01388, EC 1.1.1.26, 1.1.1.81). Catalysed by glyoxylate reductase: LACBIDRAFT_190163; glyoxylate/hydroxypyruvate reductase: LACBIDRAFT_310262. Alternatively: D-Glycerate + NADP+ <=> Hydroxypyruvate + NADPH + H+ (R01392, EC 1.1.1.79, 1.1.1.81). Catalysed by glyoxylate/hydroxypyruvate reductase: LACBIDRAFT_310262.
Step 9: D-Glycerate <=> 3-Phospho-D-glycerate. ATP + D-Glycerate <=> ADP + 3-Phospho-D-glycerate (R01514, EC 2.7.1.31). Catalysed by D-glycerate 3-kinase: LACBIDRAFT_190323.
Step 10: From the product of step 7: Glycine <=> Ammonia. Reaction R01221 (LACBIDRAFT_243489, LACBIDRAFT_182385, LACBIDRAFT_250466, LACBIDRAFT_300719), as in step 4 of reaction sequence 29.

Reaction sequence 60 (genes listed for only part of it):
Step 1: L-Methionine <=> S-Adenosyl-L-methionine. Reaction R00177 (LACBIDRAFT_188038, LACBIDRAFT_297546), as in step 1 of reaction sequence 26.
Step 2: S-Adenosyl-L-methionine <=> S-Adenosylmethioninamine. S-Adenosyl-L-methionine + H+ <=> S-Adenosylmethioninamine + CO2 (R00178, EC 4.1.1.50). Catalysed by S-adenosylmethionine decarboxylase: LACBIDRAFT_172677.
Step 3: S-Adenosylmethioninamine <=> 5'-Methylthioadenosine. S-Adenosylmethioninamine + Putrescine <=> 5'-Methylthioadenosine + Spermidine (R01920, EC 2.5.1.16). Catalysed by spermidine synthase / saccharopine dehydrogenase (NADP+, L-glutamate-forming): LACBIDRAFT_177008.
Step 4: 5'-Methylthioadenosine <=> 5-Methylthio-D-ribose. Reaction R01401. No gene is listed for this step.
Step 5: 5-Methylthio-D-ribose <=> S-Methyl-5-thio-D-ribose 1-phosphate. Reaction R04143. No gene is listed for this step.
- Alternative to steps 4-5: 5'-Methylthioadenosine <=> S-Methyl-5-thio-D-ribose 1-phosphate. 5'-Methylthioadenosine + Orthophosphate <=> Adenine + S-Methyl-5-thio-D-ribose 1-phosphate (R01402, EC 2.4.2.28). Catalysed by 5'-methylthioadenosine phosphorylase: LACBIDRAFT_310905.
Step 6: S-Methyl-5-thio-D-ribose 1-phosphate <=> S-Methyl-5-thio-D-ribulose 1-phosphate (R04420, EC 5.3.1.23). Catalysed by methylthioribose-1-phosphate isomerase: LACBIDRAFT_189088.
Step 7: S-Methyl-5-thio-D-ribulose 1-phosphate <=> 2,3-Diketo-5-methylthiopentyl-1-phosphate. S-Methyl-5-thio-D-ribulose 1-phosphate <=> 2,3-Diketo-5-methylthiopentyl-1-phosphate + H2O (R07392, EC 4.2.1.109). Catalysed by methylthioribulose-1-phosphate dehydratase: LACBIDRAFT_312101.
Step 8: 2,3-Diketo-5-methylthiopentyl-1-phosphate <=> 2-Hydroxy-3-keto-5-methylthiopentenyl-1-phosphate. Reaction R07393. No gene is listed for this step.
Step 9: 2-Hydroxy-3-keto-5-methylthiopentenyl-1-phosphate <=> 1,2-Dihydroxy-5-(methylthio)pent-1-en-3-one. Reaction R07394. No gene is listed for this step.
Step 10: 1,2-Dihydroxy-5-(methylthio)pent-1-en-3-one <=> 4-Methylthio-2-oxobutanoic acid. 1,2-Dihydroxy-5-(methylthio)pent-1-en-3-one + Oxygen <=> 4-Methylthio-2-oxobutanoic acid + Formate (R07364, EC 1.13.11.54). Catalysed by 1,2-dihydroxy-3-keto-5-methylthiopentene dioxygenase: LACBIDRAFT_294466.
Step 11: 4-Methylthio-2-oxobutanoic acid => L-Methionine. Reaction R07396 or R12507. No gene is listed for this step.

Reaction sequence 61 (genes listed for only part of it):
Step 1: GTP <=> 2,5-Diamino-6-(5-phospho-D-ribosylamino)pyrimidin-4(3H)-one. GTP + 4 H2O <=> Formate + 2,5-Diamino-6-(5-phospho-D-ribosylamino)pyrimidin-4(3H)-one + 2 Orthophosphate (R00425, EC 3.5.4.25). Catalysed by GTP cyclohydrolase II: LACBIDRAFT_152612.
Step 2: 2,5-Diamino-6-(5-phospho-D-ribosylamino)pyrimidin-4(3H)-one => 2,5-Diamino-6-(5-phospho-D-ribitylamino)pyrimidin-4(3H)-one. 2,5-Diamino-6-(5-phospho-D-ribosylamino)pyrimidin-4(3H)-one + NADH + H+ <=> 2,5-Diamino-6-(5-phospho-D-ribitylamino)pyrimidin-4(3H)-one + NAD+ (R09375, EC 1.1.1.302). Catalysed by 2,5-diamino-6-(ribosylamino)-4(3H)-pyrimidinone 5'-phosphate reductase: LACBIDRAFT_301149. Alternatively: 2,5-Diamino-6-(5-phospho-D-ribosylamino)pyrimidin-4(3H)-one + NADPH + H+ <=> 2,5-Diamino-6-(5-phospho-D-ribitylamino)pyrimidin-4(3H)-one + NADP+ (R09376, EC 1.1.1.302). Catalysed by 2,5-diamino-6-(ribosylamino)-4(3H)-pyrimidinone 5'-phosphate reductase: LACBIDRAFT_301149.
Step 3: 2,5-Diamino-6-(5-phospho-D-ribitylamino)pyrimidin-4(3H)-one <=> 5-Amino-6-(5'-phospho-D-ribitylamino)uracil. Reaction R09377. No gene is listed for this step.
Step 4: 5-Amino-6-(5'-phospho-D-ribitylamino)uracil <=> 5-Amino-6-(1-D-ribitylamino)uracil. Reaction R07280. No gene is listed for this step.
Step 5: New starting compound: D-Ribulose 5-phosphate <=> L-3,4-Dihydroxybutan-2-one 4-phosphate. D-Ribulose 5-phosphate <=> L-3,4-Dihydroxybutan-2-one 4-phosphate + Formate (R07281, EC 4.1.99.12). Catalysed by 3,4-dihydroxy 2-butanone 4-phosphate synthase: LACBIDRAFT_229552.
Step 6: 5-Amino-6-(1-D-ribitylamino)uracil + L-3,4-Dihydroxybutan-2-one 4-phosphate <=> 6,7-Dimethyl-8-(D-ribityl)lumazine. 5-Amino-6-(1-D-ribitylamino)uracil + L-3,4-Dihydroxybutan-2-one 4-phosphate <=> 6,7-Dimethyl-8-(D-ribityl)lumazine + 2 H2O + Orthophosphate (R04457, EC 2.5.1.78). Catalysed by 6,7-dimethyl-8-ribityllumazine synthase: LACBIDRAFT_182050.
Step 7: 6,7-Dimethyl-8-(D-ribityl)lumazine <=> Riboflavin. 2 6,7-Dimethyl-8-(D-ribityl)lumazine <=> Riboflavin + 5-Amino-6-(1-D-ribitylamino)uracil (R00066, EC 2.5.1.9). Catalysed by riboflavin synthase: LACBIDRAFT_243830.
Step 8: Riboflavin <=> FMN. ATP + Riboflavin <=> ADP + FMN (R00549, EC 2.7.1.26). Catalysed by riboflavin kinase: LACBIDRAFT_244860, LACBIDRAFT_297810.
Step 9: FMN <=> FAD. ATP + FMN <=> Diphosphate + FAD (R00161, EC 2.7.7.2). Catalysed by FAD synthetase: LACBIDRAFT_317288.

Reaction sequence 62 (genes listed for only part of it):
Step 1: 4-Hydroxybenzoate + all-trans-Polyprenyl diphosphate <=> 4-Hydroxy-3-polyprenylbenzoate. all-trans-Polyprenyl diphosphate + 4-Hydroxybenzoate <=> 4-Hydroxy-3-polyprenylbenzoate + Diphosphate (R05000, EC 2.5.1.39). Catalysed by 4-hydroxybenzoate polyprenyltransferase: LACBIDRAFT_160541, LACBIDRAFT_246255.
Step 2: 4-Hydroxy-3-polyprenylbenzoate <=> 3,4-Dihydroxy-5-polyprenylbenzoate. 4-Hydroxy-3-polyprenylbenzoate + 2 Reduced [2Fe-2S] ferredoxin + Oxygen + 2 H+ <=> 3,4-Dihydroxy-5-polyprenylbenzoate + 2 Oxidized [2Fe-2S] ferredoxin + H2O (R08770, EC 1.14.15.45). Catalysed by 4-hydroxy-3-polyprenylbenzoate 5-hydroxylase / 2-methoxy-6-polyprenylphenol 4-hydroxylase: LACBIDRAFT_305494.
Step 3: 3,4-Dihydroxy-5-polyprenylbenzoate <=> 3-Methoxy-4-hydroxy-5-polyprenylbenzoate. 3,4-Dihydroxy-5-polyprenylbenzoate + S-Adenosyl-L-methionine <=> 3-Methoxy-4-hydroxy-5-polyprenylbenzoate + S-Adenosyl-L-homocysteine (R08771, EC 2.1.1.114). Catalysed by polyprenyldihydroxybenzoate methyltransferase / 3-demethylubiquinol 3-O-methyltransferase: LACBIDRAFT_229597.
Step 4: 3-Methoxy-4-hydroxy-5-polyprenylbenzoate <=> 2-Polyprenyl-6-methoxyphenol. 3-Methoxy-4-hydroxy-5-polyprenylbenzoate <=> 2-Polyprenyl-6-methoxyphenol + CO2 (R08772, EC 4.1.1.130). Catalysed by 4-hydroxy-3-methoxy-5-polyprenylbenzoate decarboxylase: LACBIDRAFT_184142.
Step 5: 2-Polyprenyl-6-methoxyphenol <=> 2-Methoxy-6-all-trans-polyprenyl-1,4-benzoquinol. 2-Polyprenyl-6-methoxyphenol + 2 Reduced [2Fe-2S] ferredoxin + Oxygen + 2 H+ <=> 2-Methoxy-6-all-trans-polyprenyl-1,4-benzoquinol + 2 Oxidized [2Fe-2S] ferredoxin + H2O (R13426, EC 1.14.15.46). Catalysed by 4-hydroxy-3-polyprenylbenzoate 5-hydroxylase / 2-methoxy-6-polyprenylphenol 4-hydroxylase: LACBIDRAFT_305494.
Step 6: 2-Methoxy-6-all-trans-polyprenyl-1,4-benzoquinol <=> 5-Methoxy-2-methyl-3-(all-trans-polyprenyl)benzene-1,4-diol. S-Adenosyl-L-methionine + 2-Methoxy-6-all-trans-polyprenyl-1,4-benzoquinol <=> S-Adenosyl-L-homocysteine + 5-Methoxy-2-methyl-3-(all-trans-polyprenyl)benzene-1,4-diol (R09737, EC 2.1.1.201). Catalysed by 2-methoxy-6-polyprenyl-1,4-benzoquinol methylase: LACBIDRAFT_323025.
Step 7: 5-Methoxy-2-methyl-3-(all-trans-polyprenyl)benzene-1,4-diol => 2-Polyprenyl-3-methyl-6-methoxy-1,4-benzoquinone. Reaction R13456. No gene is listed for this step.
Step 8: 2-Polyprenyl-3-methyl-6-methoxy-1,4-benzoquinone <=> 2-Polyprenyl-3-methyl-5-hydroxy-6-methoxy-1,4-benzoquinone. Reaction R13408. No gene is listed for this step.
Step 9: 2-Polyprenyl-3-methyl-5-hydroxy-6-methoxy-1,4-benzoquinone <=> Ubiquinone. 2-Polyprenyl-3-methyl-5-hydroxy-6-methoxy-1,4-benzoquinone + S-Adenosyl-L-methionine <=> Ubiquinone + S-Adenosyl-L-homocysteine (R08781, EC 2.1.1.64). Catalysed by polyprenyldihydroxybenzoate methyltransferase / 3-demethylubiquinol 3-O-methyltransferase: LACBIDRAFT_229597.

Reaction sequence 63 (genes listed for only part of it):
Step 1: Acetyl-CoA <=> Acetoacetyl-CoA. Reaction R00238 (THIK-5, THIK-1, THIK-2, THIK-4), as in step 28 of reaction sequence 52.
Step 2: Acetoacetyl-CoA + Acetyl-CoA <=> (S)-3-Hydroxy-3-methylglutaryl-CoA. (S)-3-Hydroxy-3-methylglutaryl-CoA + CoA <=> Acetyl-CoA + H2O + Acetoacetyl-CoA (R01978, EC 2.3.3.10). Catalysed by hydroxymethylglutaryl-CoA synthase: LACBIDRAFT_182480, LACBIDRAFT_239957, LACBIDRAFT_254737.
Step 3: (S)-3-Hydroxy-3-methylglutaryl-CoA <=> (R)-Mevalonate. (R)-Mevalonate + CoA + 2 NADP+ <=> (S)-3-Hydroxy-3-methylglutaryl-CoA + 2 NADPH + 2 H+ (R02082, EC 1.1.1.34). Catalysed by hydroxymethylglutaryl-CoA reductase (NADPH): LACBIDRAFT_165672, LACBIDRAFT_184183.
Step 4: (R)-Mevalonate <=> (R)-5-Phosphomevalonate. Reaction R02245. No gene is listed for this step.
Step 5: (R)-5-Phosphomevalonate <=> (R)-5-Diphosphomevalonate. ATP + (R)-5-Phosphomevalonate <=> ADP + (R)-5-Diphosphomevalonate (R03245, EC 2.7.4.2). Catalysed by phosphomevalonate kinase: LACBIDRAFT_246613.
Step 6: (R)-5-Diphosphomevalonate <=> Isopentenyl diphosphate. ATP + (R)-5-Diphosphomevalonate <=> ADP + Orthophosphate + Isopentenyl diphosphate + CO2 (R01121, EC 4.1.1.33). Catalysed by diphosphomevalonate decarboxylase: LACBIDRAFT_190457, LACBIDRAFT_228351.
Step 7: Isopentenyl diphosphate <=> Dimethylallyl diphosphate (R01123, EC 5.3.3.2). Catalysed by isopentenyl-diphosphate Delta-isomerase: LACBIDRAFT_291469.

Reaction sequence 64 (genes listed for only part of it):
Step 1: L-Glutamyl-tRNA(Glu) <=> (S)-4-Amino-5-oxopentanoate. Reaction R04109. No gene is listed for this step.
Step 2: (S)-4-Amino-5-oxopentanoate <=> 5-Aminolevulinate. Reaction R02272. No gene is listed for this step.
Step 3: 5-Aminolevulinate <=> Porphobilinogen. Reaction R00036 (LACBIDRAFT_296233), as in step 2 of reaction sequence 12.
Step 4: Porphobilinogen <=> Hydroxymethylbilane. Reaction R00084 (LACBIDRAFT_181601, LACBIDRAFT_248667), as in step 3 of reaction sequence 12.
Step 5: Hydroxymethylbilane <=> Uroporphyrinogen III. Reaction R03165 (LACBIDRAFT_318859), as in step 4 of reaction sequence 12.
Step 6: Uroporphyrinogen III <=> Precorrin 2. 2 S-Adenosyl-L-methionine + Uroporphyrinogen III <=> 2 S-Adenosyl-L-homocysteine + Precorrin 2 (R03194, EC 2.1.1.107). Catalysed by uroporphyrin-III C-methyltransferase: LACBIDRAFT_143192.
Step 7: Precorrin 2 <=> Sirohydrochlorin. Precorrin 2 + NAD+ <=> Sirohydrochlorin + NADH + H+ (R03947, EC 1.3.1.76). Catalysed by precorrin-2 dehydrogenase / sirohydrochlorin ferrochelatase: LACBIDRAFT_146719.
Step 8: Sirohydrochlorin <=> Siroheme. Siroheme + 2 H+ <=> Fe2+ + Sirohydrochlorin (R02864, EC 4.99.1.4). Catalysed by precorrin-2 dehydrogenase / sirohydrochlorin ferrochelatase: LACBIDRAFT_146719.

Reaction sequence 65 (genes listed for only part of it):
Step 1: L-Glutamyl-tRNA(Glu) <=> (S)-4-Amino-5-oxopentanoate. Reaction R04109. No gene is listed for this step.
Step 2: (S)-4-Amino-5-oxopentanoate <=> 5-Aminolevulinate. Reaction R02272. No gene is listed for this step.
Step 3: 5-Aminolevulinate <=> Porphobilinogen. Reaction R00036 (LACBIDRAFT_296233), as in step 2 of reaction sequence 12.
Step 4: Porphobilinogen <=> Hydroxymethylbilane. Reaction R00084 (LACBIDRAFT_181601, LACBIDRAFT_248667), as in step 3 of reaction sequence 12.
Step 5: Hydroxymethylbilane <=> Uroporphyrinogen III. Reaction R03165 (LACBIDRAFT_318859), as in step 4 of reaction sequence 12.
Step 6: Uroporphyrinogen III <=> Coproporphyrinogen III. Reaction R03197 (LACBIDRAFT_191778), as in step 5 of reaction sequence 12.
Step 7: Coproporphyrinogen III <=> Coproporphyrin III. Coproporphyrinogen III + 3 Oxygen <=> Coproporphyrin III + 3 Hydrogen peroxide (R04178, EC 1.3.3.15). Catalysed by protoporphyrinogen/coproporphyrinogen III oxidase: LACBIDRAFT_319089.
Step 8: Coproporphyrin III <=> Fe-coproporphyrin III. Fe-coproporphyrin III + 2 H+ <=> Coproporphyrin III + Fe2+ (R11329, EC 4.99.1.9). Catalysed by protoporphyrin/coproporphyrin ferrochelatase: LACBIDRAFT_313652.
Step 9: Fe-coproporphyrin III <=> Heme. Reaction R11522. No gene is listed for this step.

Reaction sequence 66 (genes listed for only part of it):
Step 1: L-Tryptophan <=> L-Formylkynurenine. L-Tryptophan + Oxygen <=> L-Formylkynurenine (R00678, EC 1.13.11.52). Catalysed by indoleamine 2,3-dioxygenase: LACBIDRAFT_157851, LACBIDRAFT_253793, LACBIDRAFT_253815, LACBIDRAFT_256000, LACBIDRAFT_257063, LACBIDRAFT_306113.
Step 2: L-Formylkynurenine <=> L-Kynurenine. Reaction R01959. No gene is listed for this step.
Step 3: L-Kynurenine <=> 3-Hydroxy-L-kynurenine. Reaction R01960. No gene is listed for this step.
Step 4: 3-Hydroxy-L-kynurenine <=> 3-Hydroxyanthranilate. 3-Hydroxy-L-kynurenine + H2O <=> 3-Hydroxyanthranilate + L-Alanine (R02668, EC 3.7.1.3). Catalysed by kynureninase: LACBIDRAFT_305901.
Step 5: 3-Hydroxyanthranilate <=> 2-Amino-3-carboxymuconate semialdehyde. 3-Hydroxyanthranilate + Oxygen <=> 2-Amino-3-carboxymuconate semialdehyde (R02665, EC 1.13.11.6). Catalysed by 3-hydroxyanthranilate 3,4-dioxygenase: LACBIDRAFT_241145.
Step 6: 2-Amino-3-carboxymuconate semialdehyde <=> Quinolinate. Quinolinate + H2O <=> 2-Amino-3-carboxymuconate semialdehyde (R04293). Non-enzymatic.
Step 7: Quinolinate <=> Nicotinate D-ribonucleotide. Nicotinate D-ribonucleotide + Diphosphate + CO2 <=> Quinolinate + 5-Phospho-alpha-D-ribose 1-diphosphate (R03348, EC 2.4.2.19). Catalysed by nicotinate-nucleotide pyrophosphorylase (carboxylating): LACBIDRAFT_231037.
Step 8: Nicotinate D-ribonucleotide <=> Deamino-NAD+. ATP + Nicotinate D-ribonucleotide <=> Diphosphate + Deamino-NAD+ (R03005, EC 2.7.7.1, 2.7.7.18). Catalysed by nicotinamide mononucleotide adenylyltransferase: LACBIDRAFT_249182; nicotinamide-nucleotide adenylyltransferase: LACBIDRAFT_296982.
Step 9: Deamino-NAD+ <=> NAD+. ATP + Deamino-NAD+ + L-Glutamine + H2O <=> AMP + Diphosphate + NAD+ + L-Glutamate (R00257, EC 6.3.5.1). Catalysed by NAD+ synthase (glutamine-hydrolysing): LACBIDRAFT_305496.

Reaction sequence 67 (genes listed for only part of it):
Step 1: Propanoyl-CoA <=> Propenoyl-CoA. Propanoyl-CoA + Oxygen <=> Propenoyl-CoA + Hydrogen peroxide (R12356, EC 1.3.3.6). Catalysed by acyl-CoA oxidase: LACBIDRAFT_319093.
Step 2: Propenoyl-CoA <=> 3-Hydroxypropionyl-CoA. 3-Hydroxypropionyl-CoA <=> Propenoyl-CoA + H2O (R03045, EC 4.2.1.17, 4.2.1.-). Catalysed by enoyl-CoA hydratase: ECH-3; multifunctional beta-oxidation protein: MFP-1 (LACBIDRAFT_234865).
Step 3: 3-Hydroxypropionyl-CoA <=> 3-Hydroxypropanoate. 3-Hydroxypropanoate + CoA <=> 3-Hydroxypropionyl-CoA + H2O (R03158, EC 3.1.2.4). Catalysed by 3-hydroxyisobutyryl-CoA hydrolase: LACBIDRAFT_292320.
Step 4: 3-Hydroxypropanoate <=> 3-Oxopropanoate. Reaction R01608. No gene is listed for this step.
Step 5: 3-Oxopropanoate <=> Acetyl-CoA. 3-Oxopropanoate + CoA + NAD+ <=> Acetyl-CoA + CO2 + NADH + H+ (R00705, EC 1.2.1.18, 1.2.1.27). Catalysed by malonate-semialdehyde dehydrogenase (acetylating) / methylmalonate-semialdehyde dehydrogenase: LACBIDRAFT_301007. Alternatively: 3-Oxopropanoate + CoA + NADP+ <=> Acetyl-CoA + CO2 + NADPH + H+ (R00706, EC 1.2.1.18). Catalysed by malonate-semialdehyde dehydrogenase (acetylating) / methylmalonate-semialdehyde dehydrogenase: LACBIDRAFT_301007.

Reaction sequence 68 (genes listed for only part of it):
Step 1: D-Glucose 1-phosphate <=> UDP-glucose. Reaction R00289 (LACBIDRAFT_184494, LACBIDRAFT_296245), as in step 3 of reaction sequence 39.
Step 2: UDP-glucose <=> UDP-glucuronate. UDP-glucose + H2O + 2 NAD+ <=> UDP-glucuronate + 2 NADH + 2 H+ (R00286, EC 1.1.1.22). Catalysed by UDPglucose 6-dehydrogenase: LACBIDRAFT_317263.
Step 3: UDP-glucuronate <=> beta-D-Glucuronoside. Reaction R01383. No gene is listed for this step.
Step 4: beta-D-Glucuronoside <=> D-Glucuronate. Reaction R01478. No gene is listed for this step.
Step 5: D-Glucuronate <=> L-Gulonate. Reaction R01481. No gene is listed for this step.
Step 6: L-Gulonate <=> L-Gulono-1,4-lactone. L-Gulono-1,4-lactone + H2O <=> L-Gulonate (R02933, EC 3.1.1.17). Catalysed by gluconolactonase: LACBIDRAFT_248522.
Step 7: L-Gulono-1,4-lactone => Ascorbate. L-Gulono-1,4-lactone + Oxygen <=> L-xylo-Hexulonolactone + Hydrogen peroxide (R03184, EC 1.1.3.8). Catalysed by L-gulonolactone oxidase: LACBIDRAFT_248838, LACBIDRAFT_254417. Then: Ascorbate <=> L-xylo-Hexulonolactone (R00647). Non-enzymatic. Alternatively: L-Gulono-1,4-lactone + Oxygen <=> Ascorbate + Hydrogen peroxide (R10053, EC 1.1.3.8). Catalysed by L-gulonolactone oxidase: LACBIDRAFT_248838, LACBIDRAFT_254417.

Reaction sequence 69:
Step 1: L-Valine <=> 3-Methyl-2-oxobutanoic acid. Reaction R01214 (LACBIDRAFT_181461, LACBIDRAFT_303988), as in step 5 of reaction sequence 4.

The pathway described above: Metabolic pathways - Laccaria bicolor
KEGG pathway lbc01100
